Pathway: Biosynthesis of amino acids - Sandaracinus amylolyticus
KEGG pathway samy01230
Organism: Sandaracinus amylolyticus (Prokaryotes > Bacteria > Myxococcota > Sandaracinus)
The steps and any description are KEGG's general ones. This genome's genes are matched to them by orthology.
Class: Pathway map

This map presents a modular architecture of the biosynthesis pathways of twenty amino acids, which may be viewed as consisting of the core part and its extensions. The core part is the KEGG module for conversion of three-carbon compounds from glyceraldehyde-3P to pyruvate, together with the pathways around serine and glycine. This KEGG module is the most conserved one in the KEGG MODULE database and is found in almost all the completely sequenced genomes. The extensions are the pathways containing the reaction modules RM001, RM033, RM032, and RM002 for biosynthesis of branched-chain amino acids (left) and basic amino acids (bottom), and the pathways for biosynthesis of histidine and aromatic amino acids (top right). It is interesting to note that the so-called essential amino acids that cannot be synthesized in human and other organisms generally appear in these extensions. Furthermore, the bottom extension of basic amino acids appears to be most divergent containing multiple pathways for lysine biosynthesis and multiple gene sets for arginine biosynthesis.

Valine/isoleucine biosynthesis, pyruvate => valine / 2-oxobutanoate => isoleucine (module M00019, complete in this genome)
(1) Pyruvate => (S)-2-Acetolactate. (S)-2-Acetolactate + CO2 <=> 2 Pyruvate (R00226, EC 2.2.1.6). Catalysed by acetolactate synthase I/II/III large subunit: DB32_003101, DB32_003115, DB32_005212; acetolactate synthase I/III small subunit: DB32_005211.
(2) (S)-2-Acetolactate <=> 3-Hydroxy-3-methyl-2-oxobutanoic acid (R05071, EC 1.1.1.86). Catalysed by ketol-acid reductoisomerase: DB32_005210.
(3) 3-Hydroxy-3-methyl-2-oxobutanoic acid => (R)-2,3-Dihydroxy-3-methylbutanoate. (R)-2,3-Dihydroxy-3-methylbutanoate + NADP+ <=> 3-Hydroxy-3-methyl-2-oxobutanoic acid + NADPH + H+ (R04440, EC 1.1.1.86). Catalysed by ketol-acid reductoisomerase: DB32_005210.
- Alternative to steps 2-3: (S)-2-Acetolactate => (R)-2,3-Dihydroxy-3-methylbutanoate. (R)-2,3-Dihydroxy-3-methylbutanoate + NADP+ <=> (S)-2-Acetolactate + NADPH + H+ (R04439, EC 1.1.1.86). Catalysed by ketol-acid reductoisomerase: DB32_005210.
(4) (R)-2,3-Dihydroxy-3-methylbutanoate => 3-Methyl-2-oxobutanoic acid. (R)-2,3-Dihydroxy-3-methylbutanoate <=> 3-Methyl-2-oxobutanoic acid + H2O (R04441, EC 4.2.1.9). Catalysed by dihydroxy-acid dehydratase: DB32_005213.
(5) 3-Methyl-2-oxobutanoic acid <=> L-Valine. L-Valine + 2-Oxoglutarate <=> 3-Methyl-2-oxobutanoic acid + L-Glutamate (R01214, EC 2.6.1.42). Catalysed by branched-chain amino acid aminotransferase: DB32_004039, DB32_004546, DB32_006067.
(6) New starting compound: 2-Oxobutanoate => (S)-2-Aceto-2-hydroxybutanoate. Pyruvate + 2-Oxobutanoate <=> (S)-2-Aceto-2-hydroxybutanoate + CO2 (R08648, EC 2.2.1.6). Catalysed by acetolactate synthase I/II/III large subunit: DB32_003101, DB32_003115, DB32_005212; acetolactate synthase I/III small subunit: DB32_005211.
(7) (S)-2-Aceto-2-hydroxybutanoate <=> (R)-3-Hydroxy-3-methyl-2-oxopentanoate (R05069, EC 1.1.1.86). Catalysed by ketol-acid reductoisomerase: DB32_005210.
(8) (R)-3-Hydroxy-3-methyl-2-oxopentanoate => (R)-2,3-Dihydroxy-3-methylpentanoate. (R)-2,3-Dihydroxy-3-methylpentanoate + NADP+ <=> (R)-3-Hydroxy-3-methyl-2-oxopentanoate + NADPH + H+ (R05068, EC 1.1.1.86). Catalysed by ketol-acid reductoisomerase: DB32_005210.
(9) (R)-2,3-Dihydroxy-3-methylpentanoate => (S)-3-Methyl-2-oxopentanoic acid. (R)-2,3-Dihydroxy-3-methylpentanoate <=> (S)-3-Methyl-2-oxopentanoic acid + H2O (R05070, EC 4.2.1.9). Catalysed by dihydroxy-acid dehydratase: DB32_005213.
(10) (S)-3-Methyl-2-oxopentanoic acid <=> L-Isoleucine. L-Isoleucine + 2-Oxoglutarate <=> (S)-3-Methyl-2-oxopentanoic acid + L-Glutamate (R02199, EC 2.6.1.42). Catalysed by branched-chain amino acid aminotransferase: DB32_004039, DB32_004546, DB32_006067.

Histidine biosynthesis, PRPP => histidine (module M00026, complete in this genome)
(1) 5-Phospho-alpha-D-ribose 1-diphosphate => 1-(5-Phospho-D-ribosyl)-ATP. 1-(5-Phospho-D-ribosyl)-ATP + Diphosphate <=> ATP + 5-Phospho-alpha-D-ribose 1-diphosphate (R01071, EC 2.4.2.17). Catalysed by ATP phosphoribosyltransferase: DB32_002718; ATP phosphoribosyltransferase regulatory subunit: DB32_003596.
(2) 1-(5-Phospho-D-ribosyl)-ATP => Phosphoribosyl-AMP. 1-(5-Phospho-D-ribosyl)-ATP + H2O <=> Phosphoribosyl-AMP + Diphosphate (R04035, EC 3.6.1.31). Catalysed by phosphoribosyl-AMP cyclohydrolase / phosphoribosyl-ATP pyrophosphohydrolase: DB32_005295.
(3) Phosphoribosyl-AMP => 5-(5-Phospho-D-ribosylaminoformimino)-1-(5-phosphoribosyl)-imidazole-4-carboxamide. Phosphoribosyl-AMP + H2O <=> 5-(5-Phospho-D-ribosylaminoformimino)-1-(5-phosphoribosyl)-imidazole-4-carboxamide (R04037, EC 3.5.4.19). Catalysed by phosphoribosyl-AMP cyclohydrolase / phosphoribosyl-ATP pyrophosphohydrolase: DB32_005295.
(4) 5-(5-Phospho-D-ribosylaminoformimino)-1-(5-phosphoribosyl)-imidazole-4-carboxamide <=> N-(5'-Phospho-D-1'-ribulosylformimino)-5-amino-1-(5''-phospho-D-ribosyl)-4-imidazolecarboxamide (R04640, EC 5.3.1.16). Catalysed by phosphoribosylformimino-5-aminoimidazole carboxamide ribotide isomerase: DB32_003841.
(5) N-(5'-Phospho-D-1'-ribulosylformimino)-5-amino-1-(5''-phospho-D-ribosyl)-4-imidazolecarboxamide => D-erythro-1-(Imidazol-4-yl)glycerol 3-phosphate. N-(5'-Phospho-D-1'-ribulosylformimino)-5-amino-1-(5''-phospho-D-ribosyl)-4-imidazolecarboxamide + L-Glutamine <=> D-erythro-1-(Imidazol-4-yl)glycerol 3-phosphate + 1-(5'-Phosphoribosyl)-5-amino-4-imidazolecarboxamide + L-Glutamate (R04558, EC 4.3.2.10). Catalysed by imidazole glycerol-phosphate synthase subunit HisF: DB32_003842; imidazole glycerol-phosphate synthase subunit HisH: DB32_003840.
(6) D-erythro-1-(Imidazol-4-yl)glycerol 3-phosphate => 3-(Imidazol-4-yl)-2-oxopropyl phosphate. D-erythro-1-(Imidazol-4-yl)glycerol 3-phosphate <=> 3-(Imidazol-4-yl)-2-oxopropyl phosphate + H2O (R03457, EC 4.2.1.19). Catalysed by imidazoleglycerol-phosphate dehydratase: DB32_003839.
(7) 3-(Imidazol-4-yl)-2-oxopropyl phosphate => L-Histidinol phosphate. L-Histidinol phosphate + 2-Oxoglutarate <=> 3-(Imidazol-4-yl)-2-oxopropyl phosphate + L-Glutamate (R03243, EC 2.6.1.9). Catalysed by histidinol-phosphate aminotransferase: DB32_005608.
(8) L-Histidinol phosphate => L-Histidinol. L-Histidinol phosphate + H2O <=> L-Histidinol + Orthophosphate (R03013, EC 3.1.3.15). Catalysed by histidinol-phosphatase: DB32_005696.
(9) L-Histidinol => L-Histidinal. L-Histidinol + NAD+ <=> L-Histidinal + NADH + H+ (R03012, EC 1.1.1.23). Catalysed by histidinol dehydrogenase: DB32_002051.
(10) L-Histidinal => L-Histidine. L-Histidinal + H2O + NAD+ <=> L-Histidine + NADH + H+ (R01163, EC 1.1.1.23). Catalysed by histidinol dehydrogenase: DB32_002051.

Shikimate pathway, phosphoenolpyruvate + erythrose-4P => chorismate (module M00022, complete in this genome)
(1) Phosphoenolpyruvate + D-Erythrose 4-phosphate => 2-Dehydro-3-deoxy-D-arabino-heptonate 7-phosphate. Phosphoenolpyruvate + D-Erythrose 4-phosphate + H2O <=> 2-Dehydro-3-deoxy-D-arabino-heptonate 7-phosphate + Orthophosphate (R01826, EC 2.5.1.54). Catalysed by 3-deoxy-7-phosphoheptulonate synthase: DB32_004613.
(2) 2-Dehydro-3-deoxy-D-arabino-heptonate 7-phosphate => 3-Dehydroquinate. 2-Dehydro-3-deoxy-D-arabino-heptonate 7-phosphate <=> 3-Dehydroquinate + Orthophosphate (R03083, EC 4.2.3.4). Catalysed by shikimate kinase / 3-dehydroquinate synthase: DB32_004780.
(3) 3-Dehydroquinate => 3-Dehydroshikimate. 3-Dehydroquinate <=> 3-Dehydroshikimate + H2O (R03084, EC 4.2.1.10). Catalysed by 3-dehydroquinate dehydratase II: DB32_003313.
(4) 3-Dehydroshikimate => Shikimate. Shikimate + NADP+ <=> 3-Dehydroshikimate + NADPH + H+ (R02413, EC 1.1.1.25). Catalysed by shikimate dehydrogenase: DB32_008540.
(5) Shikimate => Shikimate 3-phosphate. ATP + Shikimate <=> ADP + Shikimate 3-phosphate (R02412, EC 2.7.1.71). Catalysed by shikimate kinase / 3-dehydroquinate synthase: DB32_004780.
(6) Shikimate 3-phosphate => 5-O-(1-Carboxyvinyl)-3-phosphoshikimate. Phosphoenolpyruvate + Shikimate 3-phosphate <=> Orthophosphate + 5-O-(1-Carboxyvinyl)-3-phosphoshikimate (R03460, EC 2.5.1.19). Catalysed by 3-phosphoshikimate 1-carboxyvinyltransferase: DB32_003754.
(7) 5-O-(1-Carboxyvinyl)-3-phosphoshikimate => Chorismate. 5-O-(1-Carboxyvinyl)-3-phosphoshikimate <=> Chorismate + Orthophosphate (R01714, EC 4.2.3.5). Catalysed by chorismate synthase: DB32_004896.

Tryptophan biosynthesis, chorismate => tryptophan (module M00023, complete in this genome)
(1) Chorismate => Anthranilate. Chorismate + Ammonia <=> Anthranilate + Pyruvate + H2O (R00985, EC 4.1.3.27). Catalysed by anthranilate synthase component I: DB32_003049; anthranilate synthase component II: DB32_004298. Alternatively: Chorismate + L-Glutamine <=> Anthranilate + Pyruvate + L-Glutamate (R00986, EC 4.1.3.27). Catalysed by anthranilate synthase component I: DB32_003049; anthranilate synthase component II: DB32_004298.
(2) Anthranilate => N-(5-Phospho-D-ribosyl)anthranilate. N-(5-Phospho-D-ribosyl)anthranilate + Diphosphate <=> Anthranilate + 5-Phospho-alpha-D-ribose 1-diphosphate (R01073, EC 2.4.2.18). Catalysed by anthranilate phosphoribosyltransferase: DB32_004297.
(3) N-(5-Phospho-D-ribosyl)anthranilate <=> 1-(2-Carboxyphenylamino)-1-deoxy-D-ribulose 5-phosphate (R03509, EC 5.3.1.24). Catalysed by phosphoribosylanthranilate isomerase: DB32_000832, DB32_005710.
(4) 1-(2-Carboxyphenylamino)-1-deoxy-D-ribulose 5-phosphate => Indoleglycerol phosphate. 1-(2-Carboxyphenylamino)-1-deoxy-D-ribulose 5-phosphate <=> Indoleglycerol phosphate + CO2 + H2O (R03508, EC 4.1.1.48). Catalysed by indole-3-glycerol phosphate synthase: DB32_004296.
(5) Indoleglycerol phosphate => L-Tryptophan. L-Serine + Indoleglycerol phosphate <=> L-Tryptophan + D-Glyceraldehyde 3-phosphate + H2O (R02722, EC 4.2.1.20). Catalysed by tryptophan synthase alpha chain: DB32_005705; tryptophan synthase beta chain: DB32_005704; tryptophan synthase beta chain: DB32_000330.

Ornithine biosynthesis, glutamate => ornithine (module M00028, complete in this genome)
(1) L-Glutamate => N-Acetyl-L-glutamate. Acetyl-CoA + L-Glutamate <=> CoA + N-Acetyl-L-glutamate (R00259, EC 2.3.1.1). Catalysed by glutamate N-acetyltransferase / amino-acid N-acetyltransferase: DB32_004370; amino-acid N-acetyltransferase: DB32_002346.
(2) N-Acetyl-L-glutamate => N-Acetyl-L-glutamate 5-phosphate. ATP + N-Acetyl-L-glutamate <=> ADP + N-Acetyl-L-glutamate 5-phosphate (R02649, EC 2.7.2.8). Catalysed by acetylglutamate kinase: DB32_006398.
(3) N-Acetyl-L-glutamate 5-phosphate => N-Acetyl-L-glutamate 5-semialdehyde. N-Acetyl-L-glutamate 5-semialdehyde + Orthophosphate + NADP+ <=> N-Acetyl-L-glutamate 5-phosphate + NADPH + H+ (R03443, EC 1.2.1.38). Catalysed by N-acetyl-gamma-glutamyl-phosphate reductase: DB32_003111.
(4) N-Acetyl-L-glutamate 5-semialdehyde => N-Acetylornithine. N-Acetylornithine + 2-Oxoglutarate <=> N-Acetyl-L-glutamate 5-semialdehyde + L-Glutamate (R02283, EC 2.6.1.11). Catalysed by acetylornithine/N-succinyldiaminopimelate aminotransferase: DB32_006395.
(5) N-Acetylornithine => L-Ornithine. N-Acetylornithine + H2O <=> Acetate + L-Ornithine (R00669, EC 3.5.1.16). Catalysed by acetylornithine deacetylase: DB32_002345. Alternatively: N-Acetylornithine + L-Glutamate <=> L-Ornithine + N-Acetyl-L-glutamate (R02282, EC 2.3.1.35). Catalysed by glutamate N-acetyltransferase / amino-acid N-acetyltransferase: DB32_004370.

Glycolysis, core module involving three-carbon compounds (module M00002, complete in this genome)
(1) Glycerone phosphate <=> D-Glyceraldehyde 3-phosphate. D-Glyceraldehyde 3-phosphate <=> Glycerone phosphate (R01015, EC 5.3.1.1). Catalysed by triosephosphate isomerase (TIM): DB32_003991.
(2) D-Glyceraldehyde 3-phosphate <=> 3-Phospho-D-glyceroyl phosphate. D-Glyceraldehyde 3-phosphate + Orthophosphate + NAD+ <=> 3-Phospho-D-glyceroyl phosphate + NADH + H+ (R01061, EC 1.2.1.12). Catalysed by glyceraldehyde 3-phosphate dehydrogenase (phosphorylating): DB32_003993.
(3) 3-Phospho-D-glyceroyl phosphate <=> 3-Phospho-D-glycerate. ATP + 3-Phospho-D-glycerate <=> ADP + 3-Phospho-D-glyceroyl phosphate (R01512, EC 2.7.2.3). Catalysed by phosphoglycerate kinase: DB32_003992.
(4) 3-Phospho-D-glycerate <=> 2-Phospho-D-glycerate. 2-Phospho-D-glycerate <=> 3-Phospho-D-glycerate (R01518, EC 5.4.2.12). Catalysed by 2,3-bisphosphoglycerate-independent phosphoglycerate mutase: DB32_002440.
(5) 2-Phospho-D-glycerate <=> Phosphoenolpyruvate. 2-Phospho-D-glycerate <=> Phosphoenolpyruvate + H2O (R00658, EC 4.2.1.11). Catalysed by enolase 1/2/3: DB32_004589.
(6) Phosphoenolpyruvate => Pyruvate. ATP + Pyruvate <=> ADP + Phosphoenolpyruvate (R00200, EC 2.7.1.40). Catalysed by pyruvate kinase: DB32_008322.

Pentose phosphate pathway, non-oxidative phase, fructose-6P => ribose-5P (module M00007, complete in this genome)
(1) D-Fructose 6-phosphate + D-Glyceraldehyde 3-phosphate <=> D-Erythrose 4-phosphate + D-Xylulose 5-phosphate (R01067, EC 2.2.1.1). Catalysed by transketolase: DB32_005052, DB32_005931, DB32_005932.
(2) D-Erythrose 4-phosphate + D-Fructose 6-phosphate <=> Sedoheptulose 7-phosphate + D-Glyceraldehyde 3-phosphate. Sedoheptulose 7-phosphate + D-Glyceraldehyde 3-phosphate <=> D-Erythrose 4-phosphate + D-Fructose 6-phosphate (R08575, EC 2.2.1.2). Catalysed by transaldolase: DB32_000201, DB32_001083.
(3) Sedoheptulose 7-phosphate + D-Glyceraldehyde 3-phosphate <=> D-Ribose 5-phosphate + D-Xylulose 5-phosphate (R01641, EC 2.2.1.1). Catalysed by transketolase: DB32_005052, DB32_005931, DB32_005932.
(4) D-Xylulose 5-phosphate <=> D-Ribulose 5-phosphate. D-Ribulose 5-phosphate <=> D-Xylulose 5-phosphate (R01529, EC 5.1.3.1). Catalysed by ribulose-phosphate 3-epimerase: DB32_007212.
(5) D-Ribulose 5-phosphate <=> D-Ribose 5-phosphate. D-Ribose 5-phosphate <=> D-Ribulose 5-phosphate (R01056, EC 5.3.1.6). Catalysed by ribose 5-phosphate isomerase A: DB32_005055; ribose 5-phosphate isomerase B: DB32_003890.

Citrate cycle, first carbon oxidation, oxaloacetate => 2-oxoglutarate (module M00010, complete in this genome)
(1) Oxaloacetate + Acetyl-CoA => Citrate. Citrate + CoA <=> Acetyl-CoA + H2O + Oxaloacetate (R00351, EC 2.3.3.1). Catalysed by citrate synthase: DB32_001770, DB32_006309, DB32_006310.
(2) Citrate => Isocitrate. Citrate <=> cis-Aconitate + H2O (R01325, EC 4.2.1.3). Catalysed by aconitate hydratase: DB32_003399. Then: Isocitrate <=> cis-Aconitate + H2O (R01900, EC 4.2.1.3). Catalysed by aconitate hydratase: DB32_003399. Alternatively: Citrate <=> Isocitrate (R01324, EC 4.2.1.3). Catalysed by aconitate hydratase: DB32_003399.
(3) Isocitrate => 2-Oxoglutarate. Isocitrate + NADP+ <=> Oxalosuccinate + NADPH + H+ (R01899, EC 1.1.1.42). Catalysed by isocitrate dehydrogenase: DB32_003678. Then: Oxalosuccinate <=> 2-Oxoglutarate + CO2 (R00268, EC 1.1.1.42). Catalysed by isocitrate dehydrogenase: DB32_003678. Alternatively: Isocitrate + NADP+ <=> 2-Oxoglutarate + CO2 + NADPH + H+ (R00267, EC 1.1.1.42). Catalysed by isocitrate dehydrogenase: DB32_003678.

Proline biosynthesis, glutamate => proline (module M00015, complete in this genome)
(1) L-Glutamate => L-Glutamyl 5-phosphate. ATP + L-Glutamate <=> ADP + L-Glutamyl 5-phosphate (R00239, EC 2.7.2.11). Catalysed by glutamate 5-kinase: DB32_003938.
(2) L-Glutamyl 5-phosphate => L-Glutamate 5-semialdehyde. L-Glutamate 5-semialdehyde + Orthophosphate + NADP+ <=> L-Glutamyl 5-phosphate + NADPH + H+ (R03313, EC 1.2.1.41). Catalysed by glutamate-5-semialdehyde dehydrogenase: DB32_003811.
(3) L-Glutamate 5-semialdehyde => (S)-1-Pyrroline-5-carboxylate. L-Glutamate 5-semialdehyde <=> (S)-1-Pyrroline-5-carboxylate + H2O (R03314). Non-enzymatic.
(4) (S)-1-Pyrroline-5-carboxylate => L-Proline. L-Proline + NADP+ <=> (S)-1-Pyrroline-5-carboxylate + NADPH + H+ (R01251, EC 1.5.1.2). Catalysed by pyrroline-5-carboxylate reductase: DB32_002326.

Arginine biosynthesis, ornithine => arginine (module M00844, complete in this genome)
(1) Carbamoyl phosphate + L-Ornithine => L-Citrulline. Carbamoyl phosphate + L-Ornithine <=> Orthophosphate + L-Citrulline (R01398, EC 2.1.3.3). Catalysed by ornithine carbamoyltransferase: DB32_006394.
(2) L-Citrulline + L-Aspartate => N-(L-Arginino)succinate. ATP + L-Citrulline + L-Aspartate <=> AMP + Diphosphate + N-(L-Arginino)succinate (R01954, EC 6.3.4.5). Catalysed by argininosuccinate synthase: DB32_002103.
(3) N-(L-Arginino)succinate => L-Arginine + Fumarate. N-(L-Arginino)succinate <=> Fumarate + L-Arginine (R01086, EC 4.3.2.1). Catalysed by argininosuccinate lyase: DB32_003456.

Cysteine biosynthesis, serine => cysteine (module M00021, complete in this genome)
(1) L-Serine => O-Acetyl-L-serine. L-Serine + Acetyl-CoA <=> O-Acetyl-L-serine + CoA (R00586, EC 2.3.1.30). Catalysed by serine O-acetyltransferase: DB32_003078.
(2) O-Acetyl-L-serine + Hydrogen sulfide => L-Cysteine. O-Acetyl-L-serine + Hydrogen sulfide <=> L-Cysteine + Acetate (R00897, EC 2.5.1.47). Catalysed by cysteine synthase: DB32_003964, DB32_005101, DB32_006298.

Cysteine biosynthesis, homocysteine + serine => cysteine (module M00338, complete in this genome)
(1) L-Serine + L-Homocysteine => L-Cystathionine. L-Serine + L-Homocysteine <=> L-Cystathionine + H2O (R01290, EC 4.2.1.22). Catalysed by cystathionine beta-synthase: DB32_001683.
(2) L-Cystathionine => L-Cysteine. L-Cystathionine + H2O <=> L-Cysteine + Ammonia + 2-Oxobutanoate (R01001, EC 4.4.1.1). Catalysed by cystathionine gamma-lyase: DB32_000928.

Lysine biosynthesis, succinyl-DAP pathway, aspartate => lysine (module M00016, partly present)
(1) L-Aspartate => 4-Phospho-L-aspartate. ATP + L-Aspartate <=> ADP + 4-Phospho-L-aspartate (R00480, EC 2.7.2.4). Catalysed by aspartate kinase: DB32_003583, DB32_004060.
(2) 4-Phospho-L-aspartate => L-Aspartate 4-semialdehyde. L-Aspartate 4-semialdehyde + Orthophosphate + NADP+ <=> 4-Phospho-L-aspartate + NADPH + H+ (R02291, EC 1.2.1.11). Catalysed by aspartate-semialdehyde dehydrogenase: DB32_004264.
(3) L-Aspartate 4-semialdehyde => (2S,4S)-4-Hydroxy-2,3,4,5-tetrahydrodipicolinate. L-Aspartate 4-semialdehyde + Pyruvate <=> (2S,4S)-4-Hydroxy-2,3,4,5-tetrahydrodipicolinate + H2O (R10147, EC 4.3.3.7). Catalysed by 4-hydroxy-tetrahydrodipicolinate synthase: DB32_002454.
(4) (2S,4S)-4-Hydroxy-2,3,4,5-tetrahydrodipicolinate => 2,3,4,5-Tetrahydrodipicolinate. 2,3,4,5-Tetrahydrodipicolinate + NAD+ + H2O <=> (2S,4S)-4-Hydroxy-2,3,4,5-tetrahydrodipicolinate + NADH + H+ (R04198, EC 1.17.1.8). Catalysed by 4-hydroxy-tetrahydrodipicolinate reductase: DB32_002453. Alternatively: 2,3,4,5-Tetrahydrodipicolinate + NADP+ + H2O <=> (2S,4S)-4-Hydroxy-2,3,4,5-tetrahydrodipicolinate + NADPH + H+ (R04199, EC 1.17.1.8). Catalysed by 4-hydroxy-tetrahydrodipicolinate reductase: DB32_002453.
(5) 2,3,4,5-Tetrahydrodipicolinate => N-Succinyl-2-L-amino-6-oxoheptanedioate. Succinyl-CoA + 2,3,4,5-Tetrahydrodipicolinate + H2O <=> CoA + N-Succinyl-2-L-amino-6-oxoheptanedioate (R04365, EC 2.3.1.117). Catalysed by 2,3,4,5-tetrahydropyridine-2,6-dicarboxylate N-succinyltransferase: DB32_003858.
(6) N-Succinyl-2-L-amino-6-oxoheptanedioate => N-Succinyl-LL-2,6-diaminoheptanedioate. N-Succinyl-LL-2,6-diaminoheptanedioate + 2-Oxoglutarate <=> N-Succinyl-2-L-amino-6-oxoheptanedioate + L-Glutamate (R04475, EC 2.6.1.17). Catalysed by acetylornithine/N-succinyldiaminopimelate aminotransferase: DB32_006395; N-succinyldiaminopimelate aminotransferase: DB32_005226.
(7) N-Succinyl-LL-2,6-diaminoheptanedioate => LL-2,6-Diaminoheptanedioate. Reaction R02734. No gene is listed for this step.
(8) LL-2,6-Diaminoheptanedioate <=> meso-2,6-Diaminoheptanedioate (R02735, EC 5.1.1.7). Catalysed by diaminopimelate epimerase: DB32_007106.
(9) meso-2,6-Diaminoheptanedioate => L-Lysine. meso-2,6-Diaminoheptanedioate <=> L-Lysine + CO2 (R00451, EC 4.1.1.20). Catalysed by diaminopimelate decarboxylase: DB32_003457.

Methionine biosynthesis, aspartate => homoserine => methionine (module M00017, partly present)
(1) L-Aspartate => 4-Phospho-L-aspartate. Reaction R00480 (DB32_003583, DB32_004060), as in step 1 of module M00016.
(2) 4-Phospho-L-aspartate => L-Aspartate 4-semialdehyde. Reaction R02291 (DB32_004264), as in step 2 of module M00016.
(3) L-Aspartate 4-semialdehyde => L-Homoserine. L-Homoserine + NAD+ <=> L-Aspartate 4-semialdehyde + NADH + H+ (R01773, EC 1.1.1.3). Catalysed by homoserine dehydrogenase: DB32_002607. Alternatively: L-Homoserine + NADP+ <=> L-Aspartate 4-semialdehyde + NADPH + H+ (R01775, EC 1.1.1.3). Catalysed by homoserine dehydrogenase: DB32_002607.
(4) L-Homoserine => O-Succinyl-L-homoserine. Reaction R01777. No gene is listed for this step.
(5) O-Succinyl-L-homoserine => L-Cystathionine. O-Succinyl-L-homoserine + L-Cysteine <=> L-Cystathionine + Succinate (R03260, EC 2.5.1.48). Catalysed by cystathionine gamma-synthase: DB32_005266.
(6) From the product of step 3: L-Homoserine => O-Phospho-L-homoserine. Reaction R01771. No gene is listed for this step.
(7) O-Phospho-L-homoserine => L-Cystathionine. Reaction R13363. No gene is listed for this step.
(8) L-Cystathionine => L-Homocysteine. Reaction R01286. No gene is listed for this step.
(9) L-Homocysteine => L-Methionine. 5-Methyltetrahydrofolate + L-Homocysteine <=> Tetrahydrofolate + L-Methionine (R00946, EC 2.1.1.13). Catalysed by 5-methyltetrahydrofolate--homocysteine methyltransferase: DB32_004846; methionine synthase / methylenetetrahydrofolate reductase (NADH): DB32_004362.

Isoleucine biosynthesis, pyruvate => 2-oxobutanoate (module M00535, partly present)
(1) Pyruvate => (R)-2-Methylmalate. Reaction R07399. No gene is listed for this step.
(2) (R)-2-Methylmalate => 2-Methylmaleate. (R)-2-Methylmalate <=> 2-Methylmaleate + H2O (R03896, EC 4.2.1.35). Catalysed by 3-isopropylmalate/(R)-2-methylmalate dehydratase large subunit: DB32_004946, DB32_005208; 3-isopropylmalate/(R)-2-methylmalate dehydratase small subunit: DB32_005207.
(3) 2-Methylmaleate => D-erythro-3-Methylmalate. 2-Methylmaleate + H2O <=> D-erythro-3-Methylmalate (R03898, EC 4.2.1.35). Catalysed by 3-isopropylmalate/(R)-2-methylmalate dehydratase large subunit: DB32_004946, DB32_005208; 3-isopropylmalate/(R)-2-methylmalate dehydratase small subunit: DB32_005207.
(4) D-erythro-3-Methylmalate => 2-Oxobutanoate. 2-Oxobutanoate + CO2 + NADH + H+ <=> D-erythro-3-Methylmalate + NAD+ (R00994, EC 1.1.1.85). Catalysed by 3-isopropylmalate dehydrogenase: DB32_001708, DB32_005205.

Serine biosynthesis, glycerate-3P => serine (module M00020, partly present)
(1) 3-Phospho-D-glycerate <=> 3-Phosphonooxypyruvate. 3-Phospho-D-glycerate + NAD+ <=> 3-Phosphonooxypyruvate + NADH + H+ (R01513, EC 1.1.1.95). Catalysed by D-3-phosphoglycerate dehydrogenase / 2-oxoglutarate reductase: DB32_002092, DB32_003763.
(2) 3-Phosphonooxypyruvate <=> O-Phospho-L-serine. O-Phospho-L-serine + 2-Oxoglutarate <=> 3-Phosphonooxypyruvate + L-Glutamate (R04173, EC 2.6.1.52). Catalysed by phosphoserine aminotransferase: DB32_008657.
(3) O-Phospho-L-serine => L-Serine. Reaction R00582. No gene is listed for this step.

Further reactions
- N-Acetyl-L-citrulline => L-Citrulline. N-Acetyl-L-citrulline + H2O <=> Acetate + L-Citrulline (R09107, EC 3.5.1.16). Catalysed by acetylornithine deacetylase: DB32_002345.
- L-Threonine => 2-Oxobutanoate. L-Threonine <=> 2-Oxobutanoate + Ammonia (R00996, EC 4.3.1.19). Catalysed by threonine dehydratase: DB32_003121.
- L-Methionine => S-Adenosyl-L-methionine. Orthophosphate + Diphosphate + S-Adenosyl-L-methionine <=> ATP + L-Methionine + H2O (R00177, EC 2.5.1.6). Catalysed by S-adenosylmethionine synthetase: DB32_000329, DB32_007373.
- O-Phospho-L-homoserine => L-Threonine. O-Phospho-L-homoserine + H2O <=> L-Threonine + Orthophosphate (R01466, EC 4.2.3.1). Catalysed by threonine synthase: DB32_003820.
- D-Fructose 6-phosphate <=> D-Fructose 1,6-bisphosphate. ATP + D-Fructose 6-phosphate <=> ADP + D-Fructose 1,6-bisphosphate (R00756, EC 2.7.1.11). Catalysed by 6-phosphofructokinase 1: DB32_001505, DB32_004930; ATP-dependent phosphofructokinase / diphosphate-dependent phosphofructokinase: DB32_006962.
- D-Fructose 1,6-bisphosphate <=> D-Glyceraldehyde 3-phosphate. D-Fructose 1,6-bisphosphate <=> Glycerone phosphate + D-Glyceraldehyde 3-phosphate (R01068, EC 4.1.2.13). Catalysed by fructose-bisphosphate aldolase, class I: DB32_000973.
- Chorismate <=> Prephenate (R01715, EC 5.4.99.5). Catalysed by chorismate mutase / prephenate dehydratase: DB32_003753, DB32_005203.
- Prephenate => Phenylpyruvate. Prephenate <=> Phenylpyruvate + H2O + CO2 (R01373, EC 4.2.1.51). Catalysed by chorismate mutase / prephenate dehydratase: DB32_003753, DB32_005203.
- Phenylpyruvate => L-Phenylalanine. L-Phenylalanine + 2-Oxoglutarate <=> Phenylpyruvate + L-Glutamate (R00694, EC 2.6.1.1, 2.6.1.9). Catalysed by aspartate aminotransferase: DB32_002077, DB32_002968, DB32_005118, DB32_007837, DB32_008655; histidinol-phosphate aminotransferase: DB32_005608.
- 3-(4-Hydroxyphenyl)pyruvate => L-Tyrosine. L-Tyrosine + 2-Oxoglutarate <=> 3-(4-Hydroxyphenyl)pyruvate + L-Glutamate (R00734, EC 2.6.1.1, 2.6.1.9). Catalysed by aspartate aminotransferase: DB32_002077, DB32_002968, DB32_005118, DB32_007837, DB32_008655; histidinol-phosphate aminotransferase: DB32_005608.
- L-Arogenate => L-Phenylalanine. L-Arogenate <=> L-Phenylalanine + H2O + CO2 (R00691, EC 4.2.1.51). Catalysed by chorismate mutase / prephenate dehydratase: DB32_003753, DB32_005203.
- D-Ribose 5-phosphate => 5-Phospho-alpha-D-ribose 1-diphosphate. ATP + D-Ribose 5-phosphate <=> AMP + 5-Phospho-alpha-D-ribose 1-diphosphate (R01049, EC 2.7.6.1). Catalysed by ribose-phosphate pyrophosphokinase: DB32_000588, DB32_004856, DB32_005289.
- Pyruvate => Oxaloacetate. ATP + Pyruvate + HCO3- <=> ADP + Orthophosphate + Oxaloacetate (R00344, EC 6.4.1.1). Catalysed by pyruvate carboxylase: DB32_005317.
- 3-Methyl-2-oxobutanoic acid => alpha-Isopropylmalate. alpha-Isopropylmalate + CoA <=> Acetyl-CoA + 3-Methyl-2-oxobutanoic acid + H2O (R01213, EC 2.3.3.13). Catalysed by 2-isopropylmalate synthase: DB32_005206, DB32_005209.
- alpha-Isopropylmalate => (2R,3S)-3-Isopropylmalate. (2R,3S)-3-Isopropylmalate <=> alpha-Isopropylmalate (R10170, EC 4.2.1.33). Catalysed by 3-isopropylmalate/(R)-2-methylmalate dehydratase large subunit: DB32_004946, DB32_005208; 3-isopropylmalate/(R)-2-methylmalate dehydratase small subunit: DB32_005207.
- (2R,3S)-3-Isopropylmalate => 4-Methyl-2-oxopentanoate. (2R,3S)-3-Isopropylmalate + NAD+ <=> 4-Methyl-2-oxopentanoate + CO2 + NADH + H+ (R10052, EC 1.1.1.85). Catalysed by 3-isopropylmalate dehydrogenase: DB32_001708, DB32_005205.
- L-Aspartate <=> Oxaloacetate. L-Aspartate + 2-Oxoglutarate <=> Oxaloacetate + L-Glutamate (R00355, EC 2.6.1.1). Catalysed by aspartate aminotransferase: DB32_002077, DB32_002968, DB32_005118, DB32_007837, DB32_008655.
- L-Aspartate => L-Asparagine. ATP + L-Aspartate + L-Glutamine + H2O <=> AMP + Diphosphate + L-Asparagine + L-Glutamate (R00578, EC 6.3.5.4). Catalysed by asparagine synthase (glutamine-hydrolysing): DB32_001845, DB32_004155.
- L-Glutamate => L-Glutamine. ATP + L-Glutamate + Ammonia <=> ADP + Orthophosphate + L-Glutamine (R00253, EC 6.3.1.2). Catalysed by glutamine synthetase: DB32_002824.
- L-Glutamine => L-Glutamate. 2 L-Glutamate + NADP+ <=> L-Glutamine + 2-Oxoglutarate + NADPH + H+ (R00114, EC 1.4.1.13). Catalysed by glutamate synthase (NADPH) small chain: DB32_006109.
- L-Threonine <=> Glycine. L-Threonine <=> Glycine + Acetaldehyde (R00751, EC 4.1.2.48). Catalysed by threonine aldolase: DB32_005751.
- Glycine <=> L-Serine. 5,10-Methylenetetrahydrofolate + Glycine + H2O <=> Tetrahydrofolate + L-Serine (R00945, EC 2.1.2.1). Catalysed by glycine hydroxymethyltransferase: DB32_004249.
- L-Serine => Pyruvate. L-Serine <=> Pyruvate + Ammonia (R00220, EC 4.3.1.17, 4.3.1.19). Catalysed by L-serine dehydratase: DB32_006353; threonine dehydratase: DB32_003121.
- (S)-1-Pyrroline-5-carboxylate => L-Proline. L-Proline + NAD+ <=> (S)-1-Pyrroline-5-carboxylate + NADH + H+ (R01248, EC 1.5.1.2). Catalysed by pyrroline-5-carboxylate reductase: DB32_002326.
- O-Phospho-L-serine => L-Cysteine. O-Phospho-L-serine + Hydrogen sulfide <=> L-Cysteine + Orthophosphate (R07274, EC 2.5.1.47). Catalysed by cysteine synthase: DB32_003964, DB32_005101, DB32_006298.
- O-Acetyl-L-serine => S-Sulfo-L-cysteine. O-Acetyl-L-serine + Thiosulfate <=> S-Sulfo-L-cysteine + Acetate (R03132, EC 2.5.1.144). Catalysed by S-sulfo-L-cysteine synthase (O-acetyl-L-serine-dependent): DB32_003077, DB32_003961.
- L-Histidinol => L-Histidine. L-Histidinol + 2 NAD+ + H2O <=> L-Histidine + 2 NADH + 2 H+ (R01158, EC 1.1.1.23). Catalysed by histidinol dehydrogenase: DB32_002051.
- L-Leucine <=> 4-Methyl-2-oxopentanoate. L-Leucine + 2-Oxoglutarate <=> 4-Methyl-2-oxopentanoate + L-Glutamate (R01090, EC 2.6.1.42). Catalysed by branched-chain amino acid aminotransferase: DB32_004039, DB32_004546, DB32_006067.

Modules complete in this genome
- Valine/isoleucine biosynthesis, pyruvate => valine / 2-oxobutanoate => isoleucine (M00019)
- Cysteine biosynthesis, serine => cysteine (M00021)
- Shikimate pathway, phosphoenolpyruvate + erythrose-4P => chorismate (M00022)
- Tryptophan biosynthesis, chorismate => tryptophan (M00023)
- Histidine biosynthesis, PRPP => histidine (M00026)
- Ornithine biosynthesis, glutamate => ornithine (M00028)
- Cysteine biosynthesis, homocysteine + serine => cysteine (M00338)
- Citrate cycle, first carbon oxidation, oxaloacetate => 2-oxoglutarate (M00010)
- Glycolysis, core module involving three-carbon compounds (M00002)
- PRPP biosynthesis, ribose-5P => PRPP (M00005)
- Pentose phosphate pathway, non-oxidative phase, fructose-6P => ribose-5P (M00007)
- Proline biosynthesis, glutamate => proline (M00015)
- Isoleucine biosynthesis, threonine => 2-oxobutanoate => isoleucine (M00570)
- Leucine biosynthesis, 2-oxoisovalerate => 2-oxoisocaproate (M00432)
- Arginine biosynthesis, ornithine => arginine (M00844)
